L_lactis_310 (DriesClose/Validation-PaRMMoSaHN): L-homophenylalanine biosynthesis
Organism: an organism or community that the file does not name
3 reactions and 3 genes.

1. L-phenylalanine:pyruvate aminotransferase, EC 2.6.1.58
   Pyruvate + L-Phenylalanine ⇌ L-Alanine + Phenylpyruvate  (cytosol)

2. L-tyrosine:pyruvate aminotransferase, EC 2.6.1.58
   Pyruvate + L-Tyrosine ⇌ L-Alanine + p-hydroxyphenylpyruvate  (cytosol)

3. L-Phenylalanine:2-oxoglutarate aminotransferase, EC 2.6.1.1, 2.6.1.57, 2.6.1.27
   2-Oxoglutarate + L-Phenylalanine ⇌ L-Glutamate + Phenylpyruvate  (cytosol)
   Genes: MAHDIM_00625 or MAHDIM_01400 or MAHDIM_10410